One subsystem of AGORA2 Streptococcus agalactiae MRI Z1 212, a genome-scale metabolic model of Streptococcus agalactiae MRI Z1 212, version 2.01: 19 reactions and 13 genes.

reaction | equation | compartment | EC | gene rule | PMID
beta-fructofuranosidase | H2O + Sucrose 6-phosphate -> D-Fructose + D-Glucose 6-phosphate | cytosol | 3.2.1.26 | - | -
glycogen synthase (ADPGlc) | ADP alpha-D-glucoside(2-) -> ADP + Glycogen + H+ | cytosol | 2.4.1.21 | SAG0160_RS117200 | -
glycogen phosphorylase | Glycogen + phosphate -> D-Glucose 1-phosphate | cytosol | - | glgP [WP_000197731.1] or SAG0160_RS114265 | -
3 phospho D glyceroyl phosphate alpha D glucose 1 phosphate 6 phosphotransferase | 3-Phospho-D-glyceroyl phosphate + D-Glucose 1-phosphate -> 3-Phospho-D-glycerate + Alpha-D-Glucose 1,6-bisphosphate | cytosol | - | SAG0160_RS116920 or WP_000820832.1 | -
D Glucose 1 phosphate D glucose 1 phosphate 6 phosphotransferase irreversible | 2 D-Glucose 1-phosphate + H+ -> Alpha-D-Glucose 1,6-bisphosphate + D-glucose | cytosol | - | WP_001062634.1 | -
Sucrose:sucrose 1F-beta-D-fructosyltransferase | 2 Sucrose <-> 1F-beta-D-Fructosylsucrose + D-glucose | cytosol | - | SAG0160_RS115455 or QOR44_RS01680 [WP_000276183.1] | -
Maltodextrin phosphorylase (maltopentaose) | maltopentaose + phosphate <-> D-Glucose 1-phosphate + Maltotetraose | cytosol | 2.4.1.1 | glgP [WP_000197731.1] or SAG0160_RS114265 | -
Maltodextrin phosphorylase (maltohexaose) | Maltohexaose + phosphate <-> D-Glucose 1-phosphate + maltopentaose | cytosol | 2.4.1.1 | SAG0160_RS114265 or glgP [WP_000197731.1] | -
Maltodextrin phosphorylase (maltoheptaose) | maltoheptaose + phosphate <-> D-Glucose 1-phosphate + Maltohexaose | cytosol | 2.4.1.1 | glgP [WP_000197731.1] or SAG0160_RS114265 | -
Amylomaltase (maltohexaose) | Maltose + Maltohexaose -> D-glucose + maltoheptaose | cytosol | 2.4.1.25 | SAG0160_RS114260 | -
Amylomaltase (maltopentaose) | Maltose + maltopentaose -> D-glucose + Maltohexaose | cytosol | 2.4.1.25 | SAG0160_RS114260 | -
Amylomaltase (maltotetraose) | Maltose + Maltotetraose -> D-glucose + maltopentaose | cytosol | 2.4.1.25 | SAG0160_RS114260 | -
maltose-6-phosphate hydrolase | H2O + Maltose 6-phosphate -> D-Glucose 6-phosphate + D-glucose | cytosol | 3.2.1.122 | - | -
Maltodextrin Glucosidase (Maltotriose) | H2O + maltotriose -> D-glucose + Maltose | cytosol | 3.2.1.20 | - | -
Amylomaltase (maltotriose) | Maltose + maltotriose -> D-glucose + Maltotetraose | cytosol | 2.4.1.25 | SAG0160_RS114260 | -
maltose O-acetyltransferase | Acetyl-CoA + Maltose <-> Acetyl-maltose + CoA | cytosol | 2.3.1.79 | SAG0160_RS116530 | -
pullulane hydrolysis by alpha-1,6 pullulanase and alpha-amylase | 399 H2O + pullulan (n=1200 repeat units, alpha-1,4 and alph-1,6 bounds) -> 400 maltotriose | extracellular space | 3.2.1.41 | - | -
trehalose-6-phosphate hydrolase | H2O + alpha,alpha-Trehalose 6-phosphate -> D-Glucose 6-phosphate + D-glucose | cytosol | 3.2.1.93 | SAG0160_RS120855 | -
Alpha, Alpha-Trehalase | H2O + Trehalose -> 2 D-glucose | cytosol | 3.2.1.28 | SAG0160_RS118050 or WP_000966723.1 | -

Subsystem: Starch and sucrose metabolism